De Novo Triacylglycerol Biosynthesis TG(20:1(11Z)/22:5(4Z,7Z,10Z,13Z,16Z)/22:4(7Z,10Z,13Z,16Z)) (PW138020)

Organism: Mus musculus
Category: Metabolic
Propagated by homology from PW023765

Reactions among these elements
1. Dihydroxyacetone phosphate + NADH => Glycerol 3-phosphate + NAD; enzyme: Glycerol-3-phosphate dehydrogenase [NAD(+)], cytoplasmic (Gpd1)
2. Gondoyl-CoA + Glycerol 3-phosphate => Coenzyme A + LysoPA(20:1(11Z)/0:0); enzyme: Glycerol-3-phosphate acyltransferase (Gpam)
3. LysoPA(20:1(11Z)/0:0) + Osbondoyl-CoA => Coenzyme A + PA(20:1(11Z)/22:5(4Z,7Z,10Z,13Z,16Z)); enzyme: 1-Acyl-sn-glycerol-3-phosphate acyltransferase (Agpat2)
4. PA(20:1(11Z)/22:5(4Z,7Z,10Z,13Z,16Z)) + Water => DG(20:1(11Z)/22:5(4Z,7Z,10Z,13Z,16Z)/0:0) + Phosphate; enzyme: Phosphatidate phosphatase (Lpin1)
5. DG(20:1(11Z)/22:5(4Z,7Z,10Z,13Z,16Z)/0:0) + Adrenoyl-CoA => TG(20:1(11Z)/22:5(4Z,7Z,10Z,13Z,16Z)/22:4(7Z,10Z,13Z,16Z)) + Coenzyme A; enzyme: Diacylglycerol O-acyltransferase

Proteins
Glycerol-3-phosphate dehydrogenase [NAD(+)], cytoplasmic (Gpd1, P13707); Glycerol-3-phosphate dehydrogenase [NAD(+)], cytoplasmic (Gpd1, Q5DTS5); Glycerol-3-phosphate acyltransferase; 1-acyl-sn-glycerol-3-phosphate acyltransferase

Genes in the diagram
Gpam, Agpat1, Lpin1, Dgat1

Metabolites
Adrenoyl-CoA; Coenzyme A; DG(20:1(11Z)/22:5(4Z,7Z,10Z,13Z,16Z)/0:0); Dihydroxyacetone phosphate; Glycerol 3-phosphate; Gondoyl-CoA; Hydrogen Ion; LysoPA(20:1(11Z)/0:0); NAD; NADH; Osbondoyl-CoA; PA(20:1(11Z)/22:5(4Z,7Z,10Z,13Z,16Z)); Phosphate; TG(20:1(11Z)/22:5(4Z,7Z,10Z,13Z,16Z)/22:4(7Z,10Z,13Z,16Z)); Water

Summary
A triglyceride (TG, triacylglycerol, TAG, or triacylglyceride) is an ester derived from glycerol and three fatty acids. Triglycerides are the main constituents of body fat in humans and other animals, as well as vegetable fat. They are also present in the blood to enable the bidirectional transference of adipose fat and blood glucose from the liver, and are a major component of human skin oils. (Wikipedia) De novo biosynthesis of triglycerides is also known as the phosphatidic acid pathway, and it is mainly associated with the liver and adipose tissue. All membrane-localized enzymes are coloured dark green in the image. First, dihydroxyacetone phosphate (or glycerone phosphate) from glycolysis is used by the cytosolic enzyme glycerol-3-phosphate dehydrogenase [NAD(+)] to synthesize sn-glycerol 3-phosphate. Second, the mitochondrial outer membrane enzyme glycerol-3-phosphate acyltransferase esterifies an acyl-group to the sn-1 position of sn-glycerol 3-phosphate to form 1-acyl-sn-glycerol 3-phosphate (lysophosphatidic acid or LPA). The next three steps are localized to the endoplasmic reticulum membrane. The enzyme 1-acyl-sn-glycerol-3-phosphate acyltransferase converts LPA into phosphatidic acid (1,2-diacyl-sn-glycerol 3-phosphate) by esterifying an acyl-group to the sn-2 position of the glycerol backbone. Next, magnesium-dependent phosphatidate phosphatase catalyzes the conversion of phosphatidic acid into diacylglycerol. Last, the enzyme diacylglycerol O-acyltransferase synthesizes triacylglycerol from diacylglycerol and a fatty acyl-CoA.